One subsystem of Lactobacillus sakei strain Probio65 (Tjmoutinho/Lactobacillus), a genome-scale metabolic model of Latilactobacillus sakei: 13 reactions and 14 genes.
The model file names no subsystems; reactions are grouped by the subsystem or pathway that their identifiers have in BiGG, VMH, KEGG or MetaCyc, so a group may be only a fragment of its pathway.

- ATP + D-Ribulose <=> ADP + H+ + D-Ribulose5-phosphate in the cytosol. ATP:D-ribulose 5-phosphotransferase (EC 2.7.1.16, 2.7.1.47), encoded by 1599__SBML_DOT5SBML_DOT__peg_._1071 or 1599__SBML_DOT5SBML_DOT__peg_._1156.
- Xylose <=> D-Lyxulose in the cytosol. D-xylose aldose-ketose-isomerase (EC 5.3.1.5), encoded by 1599__SBML_DOT5SBML_DOT__peg_._407.
- UTP + Glucose-1-phosphate <=> PPi + UDP-glucose in the cytosol. UTP:alpha-D-glucose-1-phosphate uridylyltransferase (EC 2.7.7.9), encoded by 1599__SBML_DOT5SBML_DOT__peg_._713.
- H2O + Digalacturonate <=> 2 D-Galacturonate in the cytosol. rxn05122 (EC 3.2.1.67), encoded by 1599__SBML_DOT5SBML_DOT__peg_._1002.
- D-Galacturonate <=> D-Tagaturonate in the cytosol. D-Galacturonate aldose-ketose-isomerase (EC 5.3.1.12), encoded by 1599__SBML_DOT5SBML_DOT__peg_._1221.
- ATP + L-Lyxulose <=> ADP + H+ + L-Xylulose 1-phosphate in the cytosol. ATP:L-xylulose 1-phosphotransferase (EC 2.7.1.5), encoded by 1599__SBML_DOT5SBML_DOT__peg_._1210.
- L-Xylulose 1-phosphate <=> Glycerone-phosphate + Glycolaldehyde in the cytosol. L-xylulose 1-phosphate glycolaldehyde-lyase (glycerone-phosphate-forming) (EC 4.1.2.19), encoded by 1599__SBML_DOT5SBML_DOT__peg_._1422.
- NADP + L-Lyxitol <=> NADPH + H+ + L-Arabinose in the cytosol. L-Arabitol:NADP+ 1-oxidoreductase (EC 1.1.1.21), encoded by 1599__SBML_DOT5SBML_DOT__peg_._1128 or 1599__SBML_DOT5SBML_DOT__peg_._1374.
- L-Arabinose <=> L-Ribulose in the cytosol. L-Arabinose aldose-ketose-isomerase (EC 5.3.1.4), encoded by 1599__SBML_DOT5SBML_DOT__peg_._1069 or 1599__SBML_DOT5SBML_DOT__peg_._372.
- ATP + L-Ribulose <=> ADP + H+ + L-ribulose-5-phosphate in the cytosol. ATP:L-ribulose 5-phosphotransferase (EC 2.7.1.16), encoded by 1599__SBML_DOT5SBML_DOT__peg_._1071.
- L-ribulose-5-phosphate <=> D-Xylulose5-phosphate in the cytosol. L-ribulose-5-phosphate 4-epimerase (EC 5.1.3.4), encoded by 1599__SBML_DOT5SBML_DOT__peg_._1070.
- L-ribulose-5-phosphate <=> L-Xylulose 5-phosphate in the cytosol. L-ribulose-5-phosphate 3-epimerase (EC 5.-.-.-, 5.1.3.1, 5.1.3.22), encoded by 1599__SBML_DOT5SBML_DOT__peg_._1924.
- Glucuronate <=> D-Fructuronate in the cytosol. D-glucuronate aldose-ketose-isomerase (EC 5.3.1.12), encoded by 1599__SBML_DOT5SBML_DOT__peg_._1221.

Subsystem: Pentose and glucuronate interconversions